One subsystem of 407148.6 (emmamglass/PATHGENN), a genome-scale metabolic model of Campylobacter jejuni subsp. jejuni 81116: 9 reactions and 7 genes.
The model file names no subsystems; reactions are grouped by the subsystem or pathway that their identifiers have in BiGG, VMH, KEGG or MetaCyc, so a group may be only a fragment of its pathway.
The model names genes by KEGG entries, such as cje:Cj0572. These are probably homologs, not this organism's own genes.

1. 3,4-Dihydroxy-2-butanone 4-phosphate synthase, EC 4.1.99.12
   D-Ribulose5-phosphate => 3-4-dihydroxy-2-butanone4-phosphate + Formate + H+  (cytosol)
   Genes: cje:Cj0572

2. 5-amino-6-(D-ribitylamino)uracil butanedionetransferase, EC 2.5.1.78
   4--1-D-Ribitylamino-5-aminouracil + 3-4-dihydroxy-2-butanone4-phosphate => 6-7-Dimethyl-8--1-D-ribityllumazine + 2 H2O + Phosphate + H+  (cytosol)
   Genes: cje:Cj0383c

3. 6,7-Dimethyl-8-(1-D-ribityl)lumazine:6,7-dimethyl-8-(1-D-ribityl), EC 2.5.1.9
   H+ + 2 6-7-Dimethyl-8--1-D-ribityllumazine => Riboflavin + 4--1-D-Ribitylamino-5-aminouracil  (cytosol)
   Genes: cju:C8J_1161

4. ATP:riboflavin 5'-phosphotransferase, EC 2.7.1.26
   Riboflavin + ATP <=> ADP + FMN  (cytosol)
   Genes: sbr:SY1_23010 or cjm:CJM1_0566

5. ATP:FMN adenylyltransferase, EC 2.7.7.2
   ATP + FMN => PPi + FAD  (cytosol)
   Genes: sbr:SY1_23010 or cjm:CJM1_0566

6. GTP 7,8-8,9-dihydrolase (diphosphate-forming), EC 3.5.4.25
   3 H2O + GTP => 2,5-Diamino-6-(5'-phosphoribosylamino)-4-pyrimidineone + PPi + Formate + 3 H+  (cytosol)
   Genes: cje:Cj0572 or cju:C8J_0933

7. 2,5-Diamino-6-hydroxy-4-(5-phosphoribosylamino)-pyrimidine 2-aminohydrolase, EC 3.5.4.26
   H2O + H+ + 2,5-Diamino-6-(5'-phosphoribosylamino)-4-pyrimidineone => 5-Amino-6--5-phosphoribosylaminouracil + NH3  (cytosol)
   Genes: cjv:MTVDSCj20_1583

8. 5-Amino-6-(5-Phosphoribitylamino)Uracil:Nadp+ 1'-Oxidoreductase, EC 1.1.1.193
   5-Amino-6--5-phosphoribitylaminouracil + NADP <=> NADPH + H+ + 5-Amino-6--5-phosphoribosylaminouracil  (cytosol)
   Genes: cjv:MTVDSCj20_1583

9. Hydroquinone:oxygen oxidoreductase, EC 1.14.18.1
   O2 + 2 Quinol => 2 Chinone + 2 H2O  (cytosol)

Genes: sbr:SY1_23010, cjm:CJM1_0566, cje:Cj0572, cju:C8J_0933, cje:Cj0383c, cju:C8J_1161, cjv:MTVDSCj20_1583

Subsystem: Riboflavin metabolism